Degradation of aromatic compounds - Serinicoccus hydrothermalis
KEGG pathway serj01220
Organism: Serinicoccus hydrothermalis (Prokaryotes > Bacteria > Actinomycetota > Serinicoccus)
Derived from the reference map by orthology, which does not show that the pathway is active here.
Class: Pathway map

[Reactions]
Catechol => 2-Hydroxymuconate semialdehyde. Catechol + Oxygen <=> 2-Hydroxymuconate semialdehyde (R00816, EC 1.13.11.2). Catalysed by catechol 2,3-dioxygenase: SGUI_0465.
4-Methylcatechol => 2-Hydroxy-5-methyl-cis,cis-muconic semialdehyde. 4-Methylcatechol + Oxygen <=> 2-Hydroxy-5-methyl-cis,cis-muconic semialdehyde (R05295, EC 1.13.11.2). Catalysed by catechol 2,3-dioxygenase: SGUI_0465.
trans-Cinnamate => cis-3-(3-Carboxyethenyl)-3,5-cyclohexadiene-1,2-diol. trans-Cinnamate + Oxygen + NADH + H+ <=> cis-3-(3-Carboxyethenyl)-3,5-cyclohexadiene-1,2-diol + NAD+ (R06783, EC 1.14.12.19). Catalysed by 3-phenylpropionate/trans-cinnamate dioxygenase ferredoxin component: SGUI_0265.
2-Hydroxy-5-carboxymethylmuconate semialdehyde => 5-Carboxymethyl-2-hydroxymuconate. 2-Hydroxy-5-carboxymethylmuconate semialdehyde + NAD+ + H2O <=> 5-Carboxymethyl-2-hydroxymuconate + NADH + H+ (R04418, EC 1.2.1.60). Catalysed by 5-carboxymethyl-2-hydroxymuconic-semialdehyde dehydrogenase: SGUI_0716.
2-Oxo-2,3-dihydrofuran-5-acetate => 3-Oxoadipate. 2-Oxo-2,3-dihydrofuran-5-acetate + H2O <=> 3-Oxoadipate (R02991, EC 3.1.1.24). Catalysed by 3-oxoadipate enol-lactonase: SGUI_2571.
2,3-Dihydroxytoluene => 2-Hydroxy-6-keto-2,4-heptadienoate. 2,3-Dihydroxytoluene + Oxygen <=> 2-Hydroxy-6-keto-2,4-heptadienoate (R04089, EC 1.13.11.2). Catalysed by catechol 2,3-dioxygenase: SGUI_0465.
3-Vinylcatechol => 2-Hydroxy-6-oxoocta-2,4,7-trienoate. 3-Vinylcatechol + Oxygen <=> 2-Hydroxy-6-oxoocta-2,4,7-trienoate (R05404, EC 1.13.11.2). Catalysed by catechol 2,3-dioxygenase: SGUI_0465.
2-Chloromaleylacetate => 2-Maleylacetate. 2-Chloromaleylacetate + NADH <=> 2-Maleylacetate + NAD+ + Cl- (R05355, EC 1.3.1.32). Catalysed by maleylacetate reductase: SGUI_0655.
Phenylpropanoate => cis-3-(Carboxy-ethyl)-3,5-cyclo-hexadiene-1,2-diol. Phenylpropanoate + Oxygen + NADH + H+ <=> cis-3-(Carboxy-ethyl)-3,5-cyclo-hexadiene-1,2-diol + NAD+ (R06782, EC 1.14.12.19). Catalysed by 3-phenylpropionate/trans-cinnamate dioxygenase ferredoxin component: SGUI_0265.
1-Hydroxymethylnaphthalene => 1-Naphthaldehyde. 1-Hydroxymethylnaphthalene + NAD+ <=> 1-Naphthaldehyde + NADH + H+ (R06917, EC 1.1.1.1). Catalysed by alcohol dehydrogenase, propanol-preferring: SGUI_0623, SGUI_2002.
(2-Naphthyl)methanol => 2-Naphthaldehyde. (2-Naphthyl)methanol + NAD+ <=> 2-Naphthaldehyde + NADH + H+ (R06927, EC 1.1.1.1). Catalysed by alcohol dehydrogenase, propanol-preferring: SGUI_0623, SGUI_2002.
2-Bromomaleylacetate => 2-Maleylacetate. 2-Bromomaleylacetate + NADH + H+ <=> 2-Maleylacetate + NAD+ + Bromide (R07781, EC 1.3.1.32). Catalysed by maleylacetate reductase: SGUI_0655.
